Transport in an organism or community that the file does not name
Subsystem of M. barkeri iAF692 (zakandrewking/Theseus), a genome-scale metabolic model of an organism or community that the file does not name. It holds 82 reactions and 98 genes.

1. _4-Aminobenzoate transport via symport
   4-Aminobenzoate [extraorganism] + H+ [extraorganism] ⇌ 4-Aminobenzoate [cytosol] + H+ [cytosol]
   Evidence: PMID 15349715

2. (R)-acetoin transport via proton symport
   (R)-Acetoin [extraorganism] + H+ [extraorganism] ⇌ (R)-Acetoin [cytosol] + H+ [cytosol]

3. acetate reversible transport via proton symport
   Acetate [extraorganism] + H+ [extraorganism] ⇌ Acetate [cytosol] + H+ [cytosol]

4. acetolactate reversible transport via proton symport
   (S)-2-Acetolactate [extraorganism] + H+ [extraorganism] ⇌ (S)-2-Acetolactate [cytosol] + H+ [cytosol]

5. Alanine-Sodium symporter
   L-Alanine [extraorganism] + Sodium [extraorganism] ⇌ L-Alanine [cytosol] + Sodium [cytosol]
   Genes: Mbar_A2656

6. H+-exporting ATPase, EC 3.6.3.6
   ATP [cytosol] + H+ [cytosol] + H2O [cytosol] → ADP [cytosol] + 2 H+ [extraorganism] + Phosphate [cytosol]
   Genes: Mbar_A2778 or Mbar_A2777

7. Biotin uptake
   Biotin [extraorganism] + H+ [extraorganism] → Biotin [cytosol] + H+ [cytosol]

8. Cobinamide transport via ABC system, EC 3.6.3.33
   ATP [cytosol] + Cobinamide [extraorganism] + H2O [cytosol] → ADP [cytosol] + Cobinamide [cytosol] + H+ [cytosol] + Phosphate [cytosol]

9. Cob(1)alamin-HBI transport via ABC system
   ATP [cytosol] + Cob(I)alamin-HBI [extraorganism] + H2O [cytosol] → ADP [cytosol] + Cob(I)alamin-HBI [cytosol] + H+ [cytosol] + Phosphate [cytosol]

10. Cob(1)alamin transport via ABC system, EC 3.6.3.33
   ATP [cytosol] + Cob(I)alamin [extraorganism] + H2O [cytosol] → ADP [cytosol] + Cob(I)alamin [cytosol] + H+ [cytosol] + Phosphate [cytosol]

11. Methanethiol Transport
   Methanethiol [extraorganism] ⇌ Methanethiol [cytosol]

12. Methane Transport
   methane [extraorganism] ⇌ methane [cytosol]

13. CO2 transporter via diffusion
   CO2 [extraorganism] ⇌ CO2 [cytosol]

14. CO transporter via diffusion
   Carbon monoxide [cytosol] ⇌ Carbon monoxide [extraorganism]

15. L-cysteine reversible transport via proton symport
   L-Cysteine [extraorganism] + H+ [extraorganism] ⇌ L-Cysteine [cytosol] + H+ [cytosol]

16. chlorideion transport out via diffusion
   Chloride [extraorganism] ⇌ Chloride [cytosol]
   Genes: Mbar_A1823 or Mbar_A2221

17. Dimethylamine symport
   dimethylamine [extraorganism] + H+ [extraorganism] ⇌ dimethylamine [cytosol] + H+ [cytosol]
   Genes: Mbar_A0847 or Mbar_A0848

18. Dimethyl sulfide Transport
   Dimethyl sulfide [extraorganism] ⇌ Dimethyl sulfide [cytosol]

19. ethanolamine transport in/out via proton symport
   Ethanolamine [extraorganism] + H+ [extraorganism] ⇌ Ethanolamine [cytosol] + H+ [cytosol]
   Genes: Mbar_A0847 or Mbar_A0848

20. iron (II) transport via ABC system
   ATP [cytosol] + Fe2+ [extraorganism] + H2O [cytosol] → ADP [cytosol] + Fe2+ [cytosol] + H+ [cytosol] + Phosphate [cytosol]
   Genes: (Mbar_A0589) or (Mbar_A1452)

21. iron (III) transport via ABC system, EC 3.6.3.30
   ATP [cytosol] + Fe3+ [extraorganism] + H2O [cytosol] → ADP [cytosol] + Fe3+ [cytosol] + H+ [cytosol] + Phosphate [cytosol]
   Genes: (Mbar_A2262 or Mbar_A2397 or Mbar_A2394 or Mbar_A2267 or Mbar_A1172) and (Mbar_A2398 or Mbar_A1173 or Mbar_A2261 or Mbar_A2393) and (Mbar_A2263 or Mbar_A2395 or Mbar_A1174 or Mbar_A2396)

22. iron (III) dicitrate transport via ABC system
   ATP [cytosol] + 2 Citrate [extraorganism] + Fe3+ [extraorganism] + H2O [cytosol] → ADP [cytosol] + 2 Citrate [cytosol] + Fe3+ [cytosol] + H+ [cytosol] + Phosphate [cytosol]
   Genes: (Mbar_A1868) and (Mbar_A0466 or Mbar_A1871) and (Mbar_A1870 or Mbar_A0467) and (Mbar_A1869) and (Mbar_A0465 or Mbar_A1872)

23. folate transport via proton simport
   Folate [extraorganism] + H+ [extraorganism] ⇌ Folate [cytosol] + H+ [cytosol]
   Evidence: PMID 15349715

24. Glycoaldehydye reversible transport
   Glycolaldehyde [extraorganism] ⇌ Glycolaldehyde [cytosol]

25. D-gluconate transport via proton symport, reversible
   D-Gluconate [extraorganism] + H+ [extraorganism] ⇌ D-Gluconate [cytosol] + H+ [cytosol]
   Genes: Mbar_A0991 or MBd3435

26. L-glutamate transport via proton symport, reversible
   L-Glutamate [extraorganism] + H+ [extraorganism] ⇌ L-Glutamate [cytosol] + H+ [cytosol]

27. Glyceraldehyde facilitated diffusion
   D-Glyceraldehyde [extraorganism] ⇌ D-Glyceraldehyde [cytosol]
   Genes: Mbar_A2042

28. Glycine betaine transport via ABC system
   ATP [cytosol] + Glycine betaine [extraorganism] + H2O [cytosol] → ADP [cytosol] + Glycine betaine [cytosol] + H+ [cytosol] + Phosphate [cytosol]
   Genes: (Mbar_A2376) and (Mbar_A2378) and (Mbar_A2377)

29. glycerol transport via channel
   Glycerol [cytosol] ⇌ Glycerol [extraorganism]
   Genes: Mbar_A2042

30. glycine reversible transport via sodium symport
   Glycine [extraorganism] + Sodium [extraorganism] ⇌ Glycine [cytosol] + Sodium [cytosol]
   Genes: Mbar_A2656

31. H2O transport via diffusion
   H2O [extraorganism] ⇌ H2O [cytosol]

32. h2s transport (diffusion)
   Hydrogen sulfide [extraorganism] ⇌ Hydrogen sulfide [cytosol]

33. hydrogen transport
   H2 [cytosol] ⇌ H2 [extraorganism]

34. H+/K+ gastric/non-gastric P-ATPase and ABC ATPase, EC 3.6.3.10
   ATP [cytosol] + H2O [cytosol] + potassium [extraorganism] → ADP [cytosol] + H+ [extraorganism] + potassium [cytosol] + Phosphate [cytosol]
   Genes: Mbar_A0708

35. potassium reversible transport  via proton symport
   H+ [extraorganism] + potassium [extraorganism] ⇌ H+ [cytosol] + potassium [cytosol]
   Genes: (Mbar_A0669 or Mbar_A1651) or (Mbar_A3423) and (Mbar_A3429)

36. ydroxyphenylacetate transport in via proton symporter
   4-Hydroxyphenylacetate [extraorganism] + H+ [extraorganism] ⇌ 4-Hydroxyphenylacetate [cytosol] + H+ [cytosol]
   Evidence: PMID 15262931

37. L-isoleucine reversible transport via proton symport
   H+ [extraorganism] + L-Isoleucine [extraorganism] ⇌ H+ [cytosol] + L-Isoleucine [cytosol]
   Genes: (Mbar_A2616) and (Mbar_A2617)

38. indole-3-acetate transport via proton symport
   H+ [cytosol] + Indole-3-acetate [cytosol] ⇌ H+ [extraorganism] + Indole-3-acetate [extraorganism]
   Evidence: PMID 15262931

39. potassium transport in via proton symport
   H+ [extraorganism] + potassium [extraorganism] → H+ [cytosol] + potassium [cytosol]
   Genes: Mbar_A3491

40. L-leucine reversible transport via proton symport
   H+ [extraorganism] + L-Leucine [extraorganism] ⇌ H+ [cytosol] + L-Leucine [cytosol]
   Genes: (Mbar_A2616) and (Mbar_A2617)

41. L-lysine transport out via proton antiport reversible
   H+ [extraorganism] + L-Lysine [cytosol] ⇌ H+ [cytosol] + L-Lysine [extraorganism]
   Genes: Mbar_A2583 or Mbar_A3244

42. Methanol diffusion
   Methanol [extraorganism] ⇌ Methanol [cytosol]

43. Monomethylamine symport
   H+ [extraorganism] + Methylamine [extraorganism] ⇌ H+ [cytosol] + Methylamine [cytosol]
   Genes: Mbar_A0847 or Mbar_A0848

44. manganese transport via ABC system, EC 3.6.3.35
   ATP [cytosol] + H2O [cytosol] + Mn2+ [extraorganism] → ADP [cytosol] + H+ [cytosol] + Mn2+ [cytosol] + Phosphate [cytosol]
   Genes: (Mbar_A0993) and (Mbar_A0995) and (Mbar_A0996)

45. molybdate transport via ABC system, EC 3.6.3.29
   ATP [cytosol] + H2O [cytosol] + Molybdate [extraorganism] → ADP [cytosol] + H+ [cytosol] + Molybdate [cytosol] + Phosphate [cytosol]
   Genes: (Mbar_A1557 or Mbar_A2559 or Mbar_A1306) and (Mbar_A2560 or Mbar_A1558 or Mbar_A1307) and (Mbar_A1305 or Mbar_A1556) and (Mbar_A1559)

46. Nitrogen exchange, diffusion
   nitrogen [extraorganism] ⇌ nitrogen [cytosol]

47. Nicotinic acid uptake
   Nicotinate [extraorganism] → Nicotinate [cytosol]

48. sodium proton antiporter (H:NA is 1:1)
   H+ [extraorganism] + Sodium [cytosol] ⇌ H+ [cytosol] + Sodium [extraorganism]
   Genes: (Mbar_A3265 or Mbar_A3078 or Mbar_A3070) or (Mbar_A0499)
   Evidence: PMID 12102556

49. ammonia reversible transport
   Ammonium [extraorganism] ⇌ Ammonium [cytosol]
   Genes: Mbar_A0158 or Mbar_A0157 or Mbar_A3175

50. Na+/K+ exchanging ATPase _ 1, EC 3.6.3.9
   ATP [cytosol] + H2O [cytosol] + potassium [extraorganism] + Sodium [cytosol] → ADP [cytosol] + H+ [cytosol] + potassium [cytosol] + Sodium [extraorganism] + Phosphate [cytosol]
   Genes: Mbar_A1053

51. phenylacetate transport in via proton symporter
   H+ [extraorganism] + Phenylacetic acid [extraorganism] ⇌ H+ [cytosol] + Phenylacetic acid [cytosol]
   Evidence: PMID 15262931

52. phosphate transport via ABC system, EC 3.6.3.27
   ATP [cytosol] + H2O [cytosol] + Phosphate [extraorganism] → ADP [cytosol] + H+ [cytosol] + 2 Phosphate [cytosol]
   Genes: (Mbar_A1781) and (Mbar_A1779) and (Mbar_A1778) and (Mbar_A1780)

53. Pantothenate reversible transport via proton symport
   H+ [extraorganism] + (R)-Pantothenate [extraorganism] ⇌ H+ [cytosol] + (R)-Pantothenate [cytosol]

54. inorganic diphosphatase (one proton translocation), EC 3.6.1.1
   H2O [cytosol] + Diphosphate [cytosol] → H+ [extraorganism] + 2 Phosphate [cytosol]
   Genes: Mbar_A0186 or Mbar_A0187

55. L-proline transport via ABC system
   ATP [cytosol] + H2O [cytosol] + L-Proline [extraorganism] → ADP [cytosol] + H+ [cytosol] + Phosphate [cytosol] + L-Proline [cytosol]
   Genes: (Mbar_A2376) and (Mbar_A2378) and (Mbar_A2377)

56. L-proline transport in via proton symport
   H+ [extraorganism] + L-Proline [extraorganism] → H+ [cytosol] + L-Proline [cytosol]
   Genes: Mbar_A3721 or Mbar_A1264

57. pyruvate transport in via proton symport
   H+ [extraorganism] + Pyruvate [extraorganism] → H+ [cytosol] + Pyruvate [cytosol]

58. riboflavin transport in via proton symport
   H+ [extraorganism] + Riboflavin [extraorganism] → H+ [cytosol] + Riboflavin [cytosol]

59. sulfite transport exchange via proton symport
   H+ [extraorganism] + Sulfite [extraorganism] ⇌ H+ [cytosol] + Sulfite [cytosol]

60. sulfate transport in via proton symport
   H+ [extraorganism] + Sulfate [extraorganism] → H+ [cytosol] + Sulfate [cytosol]
   Genes: Mbar_A2518

61. sulfate transport via ABC system, EC 3.6.3.25
   ATP [cytosol] + H2O [cytosol] + Sulfate [extraorganism] → ADP [cytosol] + H+ [cytosol] + Phosphate [cytosol] + Sulfate [cytosol]
   Genes: (Mbar_A2559 or Mbar_A1557 or Mbar_A1306) and (Mbar_A1307 or Mbar_A1558 or Mbar_A2560) and (Mbar_A1556 or Mbar_A1305) and (Mbar_A1559)

62. sulfur diffusion
   Sulfur [extraorganism] ⇌ Sulfur [cytosol]

63. thiamine transport via ABC system
   ATP [cytosol] + H2O [cytosol] + Thiamin [extraorganism] → ADP [cytosol] + H+ [cytosol] + Phosphate [cytosol] + Thiamin [cytosol]

64. Trimethylamine symport
   H+ [extraorganism] + trimethylamine [extraorganism] ⇌ H+ [cytosol] + trimethylamine [cytosol]
   Genes: Mbar_A1504

65. thiosulfate transport via ABC system, EC 3.6.3.25
   ATP [cytosol] + H2O [cytosol] + Thiosulfate [extraorganism] → ADP [cytosol] + H+ [cytosol] + Phosphate [cytosol] + Thiosulfate [cytosol]
   Genes: (Mbar_A2559 or Mbar_A1557 or Mbar_A1306) and (Mbar_A1307 or Mbar_A1558 or Mbar_A2560) and (Mbar_A1556 or Mbar_A1305) and (Mbar_A1559)

66. unknown cobalamin degradation product diffusion
   unknown degradation product of cbl1 for adocbl-HBI synthesis [extraorganism] ⇌ unknown degradation product of cbl1 for adocbl-HBI synthesis [cytosol]

67. unknown riboflavin degradation product diffusion
   unknown riboflavin degradation product [extraorganism] ⇌ unknown riboflavin degradation product [cytosol]

68. Urea transport via facilitate diffusion
   Urea [extraorganism] ⇌ Urea [cytosol]
   Genes: Mbar_A2042

69. L-valine reversible transport via proton symport
   H+ [extraorganism] + L-Valine [extraorganism] ⇌ H+ [cytosol] + L-Valine [cytosol]
   Genes: (Mbar_A2616) and (Mbar_A2617)

70. zinc transport via ABC system, EC 3.6.3.5
   ATP [cytosol] + H2O [cytosol] + Zinc [extraorganism] → ADP [cytosol] + H+ [cytosol] + Phosphate [cytosol] + Zinc [cytosol]
   Genes: (Mbar_A0993) and (Mbar_A0995) and (Mbar_A0996)

71. calcium transport via ABC system, EC 3.6.3, 3.6.3.8
   ATP [cytosol] + Calcium [extraorganism] + H2O [cytosol] → ADP [cytosol] + Calcium [cytosol] + H+ [cytosol] + Phosphate [cytosol]
   Genes: Mbar_A0500 or Mbar_A0406

72. calcium / sodium antiporter
   Calcium [cytosol] + Sodium [extraorganism] ⇌ Calcium [extraorganism] + Sodium [cytosol]
   Genes: Mbar_A2253 or Mbar_A2093

73. cadmium transport out via ABC system, EC 3.6.3.3, 3.6.3.46
   ATP [cytosol] + Cadmium [cytosol] + H2O [cytosol] → ADP [cytosol] + Cadmium [extraorganism] + H+ [cytosol] + Phosphate [cytosol]
   Genes: Mbar_A0343

74. cadmium transport in via ABC system, EC 3.6.3.46
   ATP [cytosol] + Cadmium [extraorganism] + H2O [cytosol] → ADP [cytosol] + Cadmium [cytosol] + H+ [cytosol] + Phosphate [cytosol]
   Genes: Mbar_A0343

75. cobalt transport in/out via permease (no H+)
   Co2+ [cytosol] ⇌ Co2+ [extraorganism]
   Genes: (Mbar_A2983) or (Mbar_A2809 or Mbar_A2810)

76. Cobalt transport via ABC system
   ATP [cytosol] + Co2+ [extraorganism] + H2O [cytosol] → ADP [cytosol] + Co2+ [cytosol] + H+ [cytosol] + Phosphate [cytosol]
   Genes: (Mbar_A2149) and (Mbar_A2146) and (Mbar_A2148) or (Mbar_A1217) and (Mbar_A1218) and (Mbar_A1219)

77. Copper transport via ABC system, EC 3.6.3.4
   ATP [cytosol] + Cu2+ [extraorganism] + H2O [cytosol] → ADP [cytosol] + Cu2+ [cytosol] + H+ [cytosol] + Phosphate [cytosol]
   Genes: Mbar_A0708

78. Copper export via ATPase, EC 3.6.3, 3.6.3.4
   ATP [cytosol] + Cu2+ [cytosol] + H2O [cytosol] → ADP [cytosol] + Cu2+ [extraorganism] + H+ [cytosol] + Phosphate [cytosol]
   Genes: Mbar_A0818 or Mbar_A1889

79. magnesium transport via ABC system, EC 3.6.3.2
   ATP [cytosol] + H2O [cytosol] + magnesium [extraorganism] → ADP [cytosol] + H+ [cytosol] + magnesium [cytosol] + Phosphate [cytosol]
   Genes: Mbar_A2103

80. magnesium transport in/out via permease (no H+)
   magnesium [cytosol] ⇌ magnesium [extraorganism]
   Genes: (Mbar_A2810 or Mbar_A2809) or (Mbar_A2983)

81. nickel transport via ABC system, EC 3.6.3.24
   ATP [cytosol] + H2O [cytosol] + nickel [extraorganism] → ADP [cytosol] + H+ [cytosol] + nickel [cytosol] + Phosphate [cytosol]
   Genes: (Mbar_A0471) and (Mbar_A0473) and (Mbar_A0469) and (Mbar_A0470) and (Mbar_A0472)

82. nickel transport in/out via permease (no H+)
   nickel [cytosol] ⇌ nickel [extraorganism]
   Genes: Mbar_A2983